One subsystem of AGORA2 Helicobacter pylori R046Wa, a genome-scale metabolic model of Helicobacter pylori R046Wa, version 2.01: 10 reactions and 12 genes.
Reactions are grouped by the subsystem they have in other AGORA2 strains.

1. 3-deoxy-D-arabino-heptulosonate 7-phosphate synthetase, EC 4.1.2.15
   D-Erythrose 4-phosphate + Water + Phosphoenolpyruvate -> 2-Dehydro-3-deoxy-D-arabino-heptonate 7-phosphate + hydrogenphosphate  (cytoplasm)
   Genes: OUO_RS02770 and unknown genes

2. 3-dehydroquinate synthase, EC 4.2.3.4
   2-Dehydro-3-deoxy-D-arabino-heptonate 7-phosphate -> 3-Dehydroquinate + hydrogenphosphate  (cytoplasm)
   Genes: WP_001156384.1 or OUO_RS07090

3. 3-dehydroquinate dehydratase, irreversible, EC 4.2.1.10
   3-Dehydroquinate -> 3-Dehydroshikimate + Water  (cytoplasm)
   Genes: OUO_RS06495 or WP_000699284.1

4. shikimate dehydrogenase, EC 1.1.1.25
   3-Dehydroshikimate + proton + Nicotinamide adenine dinucleotide phosphate - reduced <-> Nicotinamide adenine dinucleotide phosphate + Shikimate  (cytoplasm)
   Genes: OUO_RS07915 or WP_000769682.1

5. shikimate kinase, EC 2.7.1.71
   ATP + Shikimate -> ADP + proton + Shikimate 5-phosphate  (cytoplasm)
   Genes: 1145116.3.83_1.peg

6. 3-phosphoshikimate 1-carboxyvinyltransferase, EC 2.5.1.19
   Phosphoenolpyruvate + Shikimate 5-phosphate <-> 5-O-(1-Carboxyvinyl)-3-phosphoshikimate + hydrogenphosphate  (cytoplasm)
   Genes: 1145116.3.257_6.peg

7. chorismate synthase, EC 4.2.3.5
   5-O-(1-Carboxyvinyl)-3-phosphoshikimate -> chorismate + hydrogenphosphate  (cytoplasm)
   Genes: 1145116.3.617_9.peg

8. chorismate mutase, EC 5.4.99.5
   chorismate -> Prephenate  (cytoplasm)
   Genes: 1145116.3.974_10.peg

9. L-arogenate:2-oxoglutarate aminotransferase, EC 2.6.1.57
   L-Arogenate + Oxaloacetate <-> L-aspartate + Prephenate  (cytoplasm)
   Genes: 1145116.3.624_21.peg

10. Phenylalanine Transaminase, EC 2.6.1.1, 2.6.1.42, 2.6.1.5, 2.6.1.57, 2.6.1.58, 2.6.1.9
   2-Oxoglutarate + L-phenylalanine <-> L-glutamate + keto-phenylpyruvate  (cytoplasm)
   Genes: 1145116.3.624_21.peg

Subsystem: Phenylalanine metabolism